29347.0 (lanl/friendlyNets): Ubiquinone and other terpenoid-quinone biosynthesis
Organism: [Clostridium] scindens
11 reactions and 6 genes.
The model file names no subsystems; reactions are grouped by the subsystem or pathway that their identifiers have in BiGG, VMH, KEGG or MetaCyc, so a group may be only a fragment of its pathway.

- 2-Oxoglutarate + L-Tyrosine <=> L-Glutamate + p-hydroxyphenylpyruvate in the cytosol. L-Tyrosine:2-oxoglutarate aminotransferase (EC 2.6.1.1, 2.6.1.5, 2.6.1.57), encoded by QYX27315.1 or QYX28202.1 or QYX28201.1 or QYX28201.1 or QYX28201.1 or QYX26155.1 or QYX25529.1 or QYX25692.1.
- Chorismate => 4-Hydroxybenzoate + Pyruvate in the cytosol. chorismate pyruvate-lyase (4-hydroxybenzoate-forming) (EC 4.1.3.40), no gene assigned.
- 4-Hydroxybenzoate + Farnesylfarnesylgeraniol => 3-Octaprenyl-4-hydroxybenzoate + PPi + H+ in the cytosol. all-trans-octaprenyl-diphosphate:4-hydroxybenzoate 3-octaprenyltransferase (EC 2.5.1.-, 2.5.1.39), no gene assigned.
- Chorismate => Isochorismate in the cytosol. Chorismate hydroxymutase (EC 5.4.4.2, 5.4.99.6), no gene assigned.
- 2-Oxoglutarate + H+ + Isochorismate => CO2 + 2-Succinyl-5-enolpyruvyl-6-hydroxy-3-cyclohexene-1-carboxylate in the cytosol. 2-succinyl-5-enolpyruvyl-6-hydroxy-3-cyclohexene-1-carboxylate synthase (EC 2.2.1.9), no gene assigned.
- 2-Succinyl-5-enolpyruvyl-6-hydroxy-3-cyclohexene-1-carboxylate => SHCHC + Pyruvate in the cytosol. 2-succinyl-6-hydroxy-2,4-cyclohexadiene-1-carboxylate synthase (EC 4.2.99.20), no gene assigned.
- SHCHC => H2O + Succinylbenzoate in the cytosol. (1R,6R)-6-hydroxy-2-succinylcyclohexa-2,4-diene-1-carboxylate hydrolyase (2-succinylbenzoate-forming) (EC 4.2.1.113), no gene assigned.
- Succinylbenzoate + ATP + CoA => PPi + AMP + H+ + Succinylbenzoyl-CoA in the cytosol. O-Succinylbenzoate:CoA ligase (AMP-forming) (EC 6.2.1.26), no gene assigned.
- 2-Octaprenyl-6-methoxyphenol + NADPH + O2 => H2O + NADP + H+ + 2-Octaprenyl-6-methoxy-1,4-benzoquinone in the cytosol. rxn03396 (EC 1.14.13.-), no gene assigned.
- 2-Octaprenyl-6-methoxy-1,4-benzoquinone + S-Adenosyl-L-methionine => 2-Octaprenyl-3-methyl-6-methoxy-1,4-benzoquinone + S-Adenosyl-homocysteine + H+ in the cytosol. rxn03397_c0 (EC 2.1.1.201), no gene assigned.
- NADPH + O2 + H+ + 2-Octaprenyl-3-methyl-6-methoxy-1,4-benzoquinone => 2-Octaprenyl-3-methyl-5-hydroxy-6-methoxy-1,4-benzoquinone + H2O + NADP in the cytosol. 2-Octaprenyl-3-methyl-6-methoxy-1,4-benzoquinone ,NADPH2:oxygen oxidoreductase (EC 1.14.13.-), no gene assigned.

Genes: QYX27315.1, QYX28202.1, QYX28201.1, QYX26155.1, QYX25529.1, QYX25692.1